Methylglyoxal Metabolism in Dialister succinatiphilus YIT 11850
Subsystem of EMBL GEMs Dialister succinatiphilus YIT 11850, a genome-scale metabolic model of Dialister succinatiphilus YIT 11850. It holds 3 reactions and 2 genes.
The model file names no subsystems; reactions are grouped by the subsystem or pathway that their identifiers have in BiGG, VMH, KEGG or MetaCyc, so a group may be only a fragment of its pathway.

1. Methylglyoxal synthase, EC 4.2.3.3
   Dihydroxyacetone phosphate -> Methylglyoxal + Phosphate  (cytosol)
   Genes: none (spontaneous)

2. Lactoylglutathione lyase, EC 4.4.1.5
   Reduced glutathione + Methylglyoxal -> (R)-S-Lactoylglutathione  (cytosol)
   Genes: NW747_RS05725

3. Hydroxyacylglutathione hydrolase, EC 3.1.2.6
   H2O + (R)-S-Lactoylglutathione -> Reduced glutathione + H+ + D-Lactate  (cytosol)
   Genes: WP_008859253.1